Homologous recombination - Sinorhizobium meliloti Rm41
KEGG pathway smi03440
Organism: Sinorhizobium meliloti Rm41 (Prokaryotes > Bacteria > Alphaproteobacteria > Sinorhizobium)
Projected from a reference pathway through KEGG orthologs, so not all of it need apply to this organism.
Class: Genetic Information Processing > Replication and repair

Homologous recombination (HR) is essential for the accurate repair of DNA double-strand breaks (DSBs), potentially lethal lesions. HR takes place in the late S-G2 phase of the cell cycle and involves the generation of a single-stranded region of DNA, followed by strand invasion, formation of a Holliday junction, DNA synthesis using the intact strand as a template, branch migration and resolution. It is investigated that RecA/Rad51 family proteins play a central role. The breast cancer susceptibility protein Brca2 and the RecQ helicase BLM (Bloom syndrome mutated) are tumor suppressors that maintain genome integrity, at least in part, through HR.

[Genes]
recJ (BN406_01462): single-stranded-DNA-specific exonuclease [K07462; EC 3.1.-.-]
ssb (BN406_01291): single-stranded DNA-binding protein [K03111]
recF (BN406_03318): DNA replication and repair protein RecF [K03629]
recO (BN406_00823): DNA repair protein RecO [K03584]
recR (BN406_03364): recombination protein RecR [K06187]
recA (BN406_01532): recombinase A [K03553]
polA (BN406_03305): DNA polymerase I [K02335; EC 2.7.7.7]
ruvA (BN406_02607): Holliday junction DNA helicase RuvA [K03550]
ruvB (BN406_02606): Holliday junction ATP-dependent DNA helicase RuvB [K03551; EC 5.6.2.4]
ruvC (BN406_02608): Holliday junction resolvase [K01159; EC 3.1.21.10]
recG (BN406_01405): ATP-dependent DNA helicase RecG [K03655; EC 5.6.2.4]
dnaE1 (BN406_01023): DNA polymerase III subunit alpha [K02337; EC 2.7.7.7]
dnaN (BN406_03466): DNA polymerase III subunit beta [K02338; EC 2.7.7.7]
BN406_03361: DNA polymerase III subunits gamma and tau [K02343; EC 2.7.7.7]
holA (BN406_03128): DNA polymerase III subunit delta [K02340; EC 2.7.7.7]
BN406_01338: DNA polymerase III subunit delta' [K02341; EC 2.7.7.7]
dnaQ (BN406_03141): DNA polymerase III subunit epsilon [K02342; EC 2.7.7.7]
BN406_04940: DNA polymerase III subunit epsilon [K02342; EC 2.7.7.7]
BN406_00891: DNA polymerase III subunit chi [K02339; EC 2.7.7.7]
priA (BN406_02895): Primosomal protein N' [K04066; EC 5.6.2.4]
